Nostoc-punctiforme (paromita98/RECONSTRUCTION-OF-GENOME-SCALE-METABOLIC-MODEL): lactate biosynthesis (archaea)
Organism: Nostoc punctiforme
3 reactions and 3 genes.

reaction | equation | compartment | EC | gene rule | PMID
Pyruvaldehyde:NAD+ oxidoreductase | H2O + NAD + 2-Oxopropanal => 2 H+ + Pyruvate + NADH | cytosol | 1.2.1.22 | NC_010628_1_1438427_1439863 or NC_010628_1_6551287_6552795 | -
L-Fuculose-1-phosphate lactaldehyde-lyase | L-Fuculose1-phosphate <=> Glycerone-phosphate + L-Lactaldehyde | cytosol | 4.1.2.17 | NC_010628_1_739471_738686 | -
(S)-lactaldehyde:NAD+ oxidoreductase | H2O + NAD + L-Lactaldehyde => 2 H+ + NADH + L-Lactate | cytosol | 1.2.1.21 | NC_010628_1_1438427_1439863 or NC_010628_1_6551287_6552795 | -

Genes: NC_010628_1_1438427_1439863, NC_010628_1_6551287_6552795, NC_010628_1_739471_738686